Pentose and glucuronate interconversions in Helicobacter pylori UM299
Subsystem of AGORA2 Helicobacter pylori UM299, a genome-scale metabolic model of Helicobacter pylori UM299, version 2.01. It holds 6 reactions and 7 genes.
Reactions are grouped by the subsystem they have in other AGORA2 strains.

reaction | equation | compartment | EC | gene rule | PMID
ARAI: L-arabinose isomerase | L-arabinose <=> L-Ribulose | cytoplasm | 5.3.1.4 | K749_RS04015 | -
DDGLK: 2-dehydro-3-deoxygluconokinase | 2-Dehydro-3-deoxy-D-gluconate + ATP => 2-Dehydro-3-deoxy-D-gluconate 6-phosphate + ADP + H+ | cytoplasm | 2.7.1.178, 2.7.1.45 | K749_RS00300 | -
DRIBI: D ribose aldose ketose isomerase | D-ribose <=> D-ribulose | cytoplasm | - | K749_RS04345 | -
GLHAH: D-Galactono-1,4-lactone hydroxyacylhydrolase | gamma-D-Galactonolactone + H2O <=> D-Galactonate + H+ | cytoplasm | - | WP_015645729.1 | -
RB5PE: L-ribulose-5-phosphate 3-epimerase | L-Ribulose 5-phosphate <=> L-Xylulose 5-phosphate | cytoplasm | - | 1321938.4.1245_38.peg | -
XYLI1: xylose isomerase | aldehydo-D-xylose <=> D-xylulose | cytoplasm | 5.3.1.5 | K749_RS04950 or WP_015645942.1 | -

Genes: K749_RS04015, K749_RS00300, K749_RS04345, WP_015645729.1, 1321938.4.1245_38.peg, K749_RS04950, WP_015645942.1